Path2Models BMID000000141657: Phenylpropanoid biosynthesis
Organism: Clostridium botulinum (strain Alaska E43 / Type E3)
4 reactions and 1 gene.
The model assigns no subsystems; reactions are grouped by the KEGG pathway of their KEGG reaction, so a group may be only a fragment of its pathway. Arrows are two-way because the pipeline did not curate directions.

1. Donor:hydrogen-peroxide oxidoreductase (MNXR15520_i), EC 1.11.1.21, 1.11.1.7
   4-hydroxycinnamyl alcohol ⇌ p-hydroxyphenyl lignin  (intracellular)
   Genes: CLH_1313

2. Donor:hydrogen-peroxide oxidoreductase (MNXR15083_i), EC 1.11.1.21, 1.11.1.7
   coniferol ⇌ guaiacyl lignin  (intracellular)
   Genes: CLH_1313

3. Donor:hydrogen-peroxide oxidoreductase (MNXR35951_i), EC 1.11.1.21, 1.11.1.7
   sinapyl alcohol ⇌ syringal lignin  (intracellular)
   Genes: CLH_1313

4. R04999 (MNXR15869_i)
   H2O + coumarin ⇌ H(+) + cis-2-coumarate  (intracellular)